AGORA2 Staphylococcus aureus M1068: ROS detoxification
Organism: Staphylococcus aureus M1068
3 reactions and 8 genes.

1. Superoxide Dismutase, EC 1.15.1.1
   2 H+ + 2 superoxide => Hydrogen peroxide + O2  (cytosol)
   Genes: (WW1_RS04435 or WW1_RS11185) or (WW1_RS11185 or WW1_RS04435)

2. hydrogen peroxide reductase (thioredoxin), EC 1.11.1.7
   Hydrogen peroxide + Reduced thioredoxin => 2 H2O + Oxidized thioredoxin  (cytosol)
   Genes: WW1_RS09160 or WW1_RS07760 or WW1_RS13500 or WW1_RS07730 or WW1_RS16390

3. Hydrogen-Peroxide:Hydrogen-Peroxide Oxidoreductase Ec:1.11.1.6
   2 Hydrogen peroxide => 2 H2O + O2  (cytosol)
   Genes: WW1_RS10125